Fluorobenzoate degradation in Escherichia coli O104 H4 str H112180280
Subsystem of AGORA2 Escherichia coli O104 H4 str H112180280, a genome-scale metabolic model of Escherichia coli O104 H4 str H112180280, version 2.01. It holds 3 reactions and 1 gene.

- 3-Fluorocyclohexadiene-cis,cis-1,2-diol-1-carboxylate + Nicotinamide adenine dinucleotide -> 3-Fluorocatechol + Carbon dioxide + Nicotinamide adenine dinucleotide - reduced in the cytosol. 3-fluorocyclohexadiene-cis,cis-1,2-diol-1-carboxylate:NAD+oxidoreductase (decarboxylating), encoded by WP_000347664.1.
- 4-Fluorocyclohexadiene-cis,cis-1,2-diol-1-carboxylate + Nicotinamide adenine dinucleotide <-> 4-Fluorocatechol + Carbon dioxide + Nicotinamide adenine dinucleotide - reduced in the cytosol. 4-fluorocyclohexadiene-cis,cis-1,2-diol-1-carboxylate:NAD+oxidoreductase (decarboxylating), encoded by WP_000347664.1.
- 5-Fluorocyclohexadiene-cis,cis-1,2-diol-1-carboxylate + Nicotinamide adenine dinucleotide <-> 4-Fluorocatechol + Carbon dioxide + Nicotinamide adenine dinucleotide - reduced in the cytosol. 5-Fluorocyclohexadiene-cis,cis-1,2-diol-1-carboxylate:NAD+oxidoreductase (decarboxylating), encoded by WP_000347664.1.